Pathway: Metabolic pathways - Moritella yayanosii (part 3 of 8)
KEGG pathway mya01100
Organism: Moritella yayanosii (Prokaryotes > Bacteria > other Gammaproteobacteria > Moritella)
Genes are placed on KEGG's reference pathway by orthology. The organism may not use every step.

## Shikimate pathway, phosphoenolpyruvate + erythrose-4P => chorismate (module M00022, complete in this genome)
(1) Phosphoenolpyruvate + D-Erythrose 4-phosphate <=> 2-Dehydro-3-deoxy-D-arabino-heptonate 7-phosphate. Phosphoenolpyruvate + D-Erythrose 4-phosphate + H2O <=> 2-Dehydro-3-deoxy-D-arabino-heptonate 7-phosphate + Orthophosphate (R01826, EC 2.5.1.54). Catalysed by 3-deoxy-7-phosphoheptulonate synthase: aroG (MORIYA_0296), aroH (MORIYA_2758), aroF (MORIYA_3903).
(2) 2-Dehydro-3-deoxy-D-arabino-heptonate 7-phosphate <=> 3-Dehydroquinate. 2-Dehydro-3-deoxy-D-arabino-heptonate 7-phosphate <=> 3-Dehydroquinate + Orthophosphate (R03083, EC 4.2.3.4). Catalysed by 3-dehydroquinate synthase: aroB (MORIYA_3365).
(3) 3-Dehydroquinate <=> 3-Dehydroshikimate. 3-Dehydroquinate <=> 3-Dehydroshikimate + H2O (R03084, EC 4.2.1.10). Catalysed by 3-dehydroquinate dehydratase II: aroQ (MORIYA_2600).
(4) 3-Dehydroshikimate <=> Shikimate. Shikimate + NADP+ <=> 3-Dehydroshikimate + NADPH + H+ (R02413, EC 1.1.1.25). Catalysed by shikimate dehydrogenase: aroE (MORIYA_2860).
(5) Shikimate <=> Shikimate 3-phosphate. ATP + Shikimate <=> ADP + Shikimate 3-phosphate (R02412, EC 2.7.1.71). Catalysed by shikimate kinase: aroK (MORIYA_3364).
(6) Shikimate 3-phosphate <=> 5-O-(1-Carboxyvinyl)-3-phosphoshikimate. Phosphoenolpyruvate + Shikimate 3-phosphate <=> Orthophosphate + 5-O-(1-Carboxyvinyl)-3-phosphoshikimate (R03460, EC 2.5.1.19). Catalysed by 3-phosphoshikimate 1-carboxyvinyltransferase: aroA (MORIYA_0383).
(7) 5-O-(1-Carboxyvinyl)-3-phosphoshikimate <=> Chorismate. 5-O-(1-Carboxyvinyl)-3-phosphoshikimate <=> Chorismate + Orthophosphate (R01714, EC 4.2.3.5). Catalysed by chorismate synthase: aroC (MORIYA_1936).

## Pyridoxal phosphate biosynthesis, erythrose-4P => pyridoxal-P (module M00124, complete in this genome)
(1) D-Erythrose 4-phosphate <=> 4-Phospho-D-erythronate. D-Erythrose 4-phosphate + NAD+ + H2O <=> 4-Phospho-D-erythronate + NADH + H+ (R01825, EC 1.2.1.72). Catalysed by D-erythrose 4-phosphate dehydrogenase: epd (MORIYA_2090).
(2) 4-Phospho-D-erythronate <=> 2-Oxo-3-hydroxy-4-phosphobutanoate. 4-Phospho-D-erythronate + NAD+ <=> 2-Oxo-3-hydroxy-4-phosphobutanoate + NADH + H+ (R04210, EC 1.1.1.290). Catalysed by erythronate-4-phosphate dehydrogenase: pdxB (MORIYA_0114).
(3) 2-Oxo-3-hydroxy-4-phosphobutanoate <=> O-Phospho-4-hydroxy-L-threonine. O-Phospho-4-hydroxy-L-threonine + 2-Oxoglutarate <=> 2-Oxo-3-hydroxy-4-phosphobutanoate + L-Glutamate (R05085, EC 2.6.1.52). Catalysed by phosphoserine aminotransferase: serC (MORIYA_0381), serC (MORIYA_2856).
(4) O-Phospho-4-hydroxy-L-threonine <=> 2-Amino-3-oxo-4-phosphonooxybutyrate. O-Phospho-4-hydroxy-L-threonine + NAD+ <=> 2-Amino-3-oxo-4-phosphonooxybutyrate + NADH + H+ (R05681, EC 1.1.1.262). Catalysed by 4-hydroxythreonine-4-phosphate dehydrogenase: pdxA (MORIYA_3619).
(5) 2-Amino-3-oxo-4-phosphonooxybutyrate <=> 3-Amino-2-oxopropyl phosphate. 2-Amino-3-oxo-4-phosphonooxybutyrate <=> 3-Amino-2-oxopropyl phosphate + CO2 (R07406, EC 1.1.1.262). Catalysed by 4-hydroxythreonine-4-phosphate dehydrogenase: pdxA.
(6) 3-Amino-2-oxopropyl phosphate <=> Pyridoxine phosphate. 3-Amino-2-oxopropyl phosphate + 1-Deoxy-D-xylulose 5-phosphate <=> Pyridoxine phosphate + Orthophosphate + 2 H2O (R05838, EC 2.6.99.2). Catalysed by pyridoxine 5-phosphate synthase: pdxJ (MORIYA_2537).
(7) Pyridoxine phosphate <=> Pyridoxal phosphate. Pyridoxine phosphate + Oxygen <=> Hydrogen peroxide + Pyridoxal phosphate (R00278, EC 1.4.3.5). Catalysed by pyridoxamine 5'-phosphate oxidase: pdxH (MORIYA_4073).

## UDP-MurNAc biosynthesis, Fru-6P => UDP-MurNAc (module M00995, complete in this genome)
(1) D-Fructose 6-phosphate <=> D-Glucosamine 6-phosphate. L-Glutamine + D-Fructose 6-phosphate <=> L-Glutamate + D-Glucosamine 6-phosphate (R00768, EC 2.6.1.16). Catalysed by glutamine---fructose-6-phosphate transaminase (isomerizing): glmS (MORIYA_1735).
(2) D-Glucosamine 6-phosphate <=> alpha-D-Glucosamine 1-phosphate. alpha-D-Glucosamine 1-phosphate <=> D-Glucosamine 6-phosphate (R02060, EC 5.4.2.10). Catalysed by phosphoglucosamine mutase: glmM (MORIYA_3768).
(3) alpha-D-Glucosamine 1-phosphate <=> N-Acetyl-alpha-D-glucosamine 1-phosphate. Acetyl-CoA + alpha-D-Glucosamine 1-phosphate <=> CoA + N-Acetyl-alpha-D-glucosamine 1-phosphate (R05332, EC 2.3.1.157). Catalysed by bifunctional UDP-N-acetylglucosamine pyrophosphorylase / glucosamine-1-phosphate N-acetyltransferase: glmU (MORIYA_3008).
(4) N-Acetyl-alpha-D-glucosamine 1-phosphate <=> UDP-N-acetyl-alpha-D-glucosamine. UTP + N-Acetyl-alpha-D-glucosamine 1-phosphate <=> Diphosphate + UDP-N-acetyl-alpha-D-glucosamine (R00416, EC 2.7.7.23). Catalysed by bifunctional UDP-N-acetylglucosamine pyrophosphorylase / glucosamine-1-phosphate N-acetyltransferase: glmU.
(5) UDP-N-acetyl-alpha-D-glucosamine <=> UDP-N-acetyl-3-(1-carboxyvinyl)-D-glucosamine. Phosphoenolpyruvate + UDP-N-acetyl-alpha-D-glucosamine <=> UDP-N-acetyl-3-(1-carboxyvinyl)-D-glucosamine + Orthophosphate (R00660, EC 2.5.1.7). Catalysed by UDP-N-acetylglucosamine 1-carboxyvinyltransferase: murA (MORIYA_3253).
(6) UDP-N-acetyl-3-(1-carboxyvinyl)-D-glucosamine <=> UDP-N-acetylmuramate. UDP-N-acetylmuramate + NAD+ <=> UDP-N-acetyl-3-(1-carboxyvinyl)-D-glucosamine + NADH + H+ (R03191, EC 1.3.1.98). Catalysed by UDP-N-acetylmuramate dehydrogenase: murB (MORIYA_2756). Alternatively: UDP-N-acetylmuramate + NADP+ <=> UDP-N-acetyl-3-(1-carboxyvinyl)-D-glucosamine + NADPH + H+ (R03192, EC 1.3.1.98). Catalysed by UDP-N-acetylmuramate dehydrogenase: murB.

## De novo pyrimidine biosynthesis, glutamine (+ PRPP) => UMP (module M00051, complete in this genome)
(1) L-Glutamine <=> Carbamoyl phosphate. 2 ATP + L-Glutamine + HCO3- + H2O <=> 2 ADP + Orthophosphate + L-Glutamate + Carbamoyl phosphate (R00575, EC 6.3.5.5). Catalysed by carbamoyl-phosphate synthase large subunit: carB (MORIYA_2124); carbamoyl-phosphate synthase small subunit: carA (MORIYA_2125).
(2) Carbamoyl phosphate <=> N-Carbamoyl-L-aspartate. Carbamoyl phosphate + L-Aspartate <=> Orthophosphate + N-Carbamoyl-L-aspartate (R01397, EC 2.1.3.2). Catalysed by aspartate carbamoyltransferase catalytic subunit: pyrB (MORIYA_2702); aspartate carbamoyltransferase regulatory subunit: pyrI (MORIYA_2703).
(3) N-Carbamoyl-L-aspartate <=> (S)-Dihydroorotate. (S)-Dihydroorotate + H2O <=> N-Carbamoyl-L-aspartate (R01993, EC 3.5.2.3). Catalysed by dihydroorotase: pyrC (MORIYA_4051).
(4) (S)-Dihydroorotate <=> Orotate. (S)-Dihydroorotate + Quinone <=> Orotate + Hydroquinone (R01868, EC 1.3.5.2). Catalysed by dihydroorotate dehydrogenase: pyrD (MORIYA_0735).
(5) Orotate + 5-Phospho-alpha-D-ribose 1-diphosphate <=> Orotidine 5'-phosphate. Orotidine 5'-phosphate + Diphosphate <=> Orotate + 5-Phospho-alpha-D-ribose 1-diphosphate (R01870, EC 2.4.2.10). Catalysed by orotate phosphoribosyltransferase: pyrE (MORIYA_3150).
(6) Orotidine 5'-phosphate <=> UMP. Orotidine 5'-phosphate <=> UMP + CO2 (R00965, EC 4.1.1.23). Catalysed by orotidine-5'-phosphate decarboxylase: pyrF (MORIYA_0389).

## Glyoxylate cycle (module M00012, complete in this genome)
(1) Acetyl-CoA + Oxaloacetate <=> Citrate. Reaction R00351 (gltA, prpC), as in step 1 of module M00009.
(2) Citrate <=> cis-Aconitate. Reaction R01325 (acnB), as in step 2 of module M00009.
(3) cis-Aconitate <=> Isocitrate. Reaction R01900 (acnB), as in step 2 of module M00009.
(4) Isocitrate <=> Glyoxylate. Isocitrate <=> Succinate + Glyoxylate (R00479, EC 4.1.3.1). Catalysed by isocitrate/methylisocitrate lyase: MORIYA_3799, aceA.
(5) Acetyl-CoA + Glyoxylate <=> (S)-Malate. (S)-Malate + CoA <=> Acetyl-CoA + H2O + Glyoxylate (R00472, EC 2.3.3.9). Catalysed by malate synthase: aceB (MORIYA_3798).
(6) (S)-Malate <=> Oxaloacetate. Reaction R00342 (mdh), as in step 10 of module M00009.

## Threonine biosynthesis, aspartate => homoserine => threonine (module M00018, complete in this genome)
(1) L-Aspartate <=> 4-Phospho-L-aspartate. Reaction R00480 (lysC, thrA, metL), as in step 1 of module M00016.
(2) 4-Phospho-L-aspartate <=> L-Aspartate 4-semialdehyde. Reaction R02291 (asd), as in step 2 of module M00016.
(3) L-Aspartate 4-semialdehyde <=> L-Homoserine. L-Homoserine + NAD+ <=> L-Aspartate 4-semialdehyde + NADH + H+ (R01773, EC 1.1.1.3). Catalysed by bifunctional aspartokinase / homoserine dehydrogenase 1: thrA; bifunctional aspartokinase / homoserine dehydrogenase 2: metL. Alternatively: L-Homoserine + NADP+ <=> L-Aspartate 4-semialdehyde + NADPH + H+ (R01775, EC 1.1.1.3). Catalysed by bifunctional aspartokinase / homoserine dehydrogenase 1: thrA; bifunctional aspartokinase / homoserine dehydrogenase 2: metL.
(4) L-Homoserine <=> O-Phospho-L-homoserine. ATP + L-Homoserine <=> ADP + O-Phospho-L-homoserine (R01771, EC 2.7.1.39). Catalysed by homoserine kinase: thrB (MORIYA_2101).
(5) O-Phospho-L-homoserine <=> L-Threonine. O-Phospho-L-homoserine + H2O <=> L-Threonine + Orthophosphate (R01466, EC 4.2.3.1). Catalysed by threonine synthase: thrC (MORIYA_2100).

## Pyrimidine deoxyribonucleotide biosynthesis, UDP => dTTP (module M00938, complete in this genome)
(1) UDP <=> dUDP. Reaction R02018 (nrdA, nrdB), as in step 7 of module M00053.
(2) dUDP <=> dUTP. Reaction R02331 (ndk), as in step 8 of module M00053.
(3) dUTP <=> dUMP. dUTP + H2O <=> dUMP + Diphosphate (R02100, EC 3.6.1.23). Catalysed by dUTP diphosphatase: dut (MORIYA_3152).
(4) dUMP <=> dTMP. dUMP + 5,10-Methylenetetrahydrofolate <=> Dihydrofolate + dTMP (R02101, EC 2.1.1.45). Catalysed by thymidylate synthase: thyA (MORIYA_2500).
(5) dTMP <=> dTDP. ATP + dTMP <=> ADP + dTDP (R02094, EC 2.7.4.9). Catalysed by dTMP kinase: tmk (MORIYA_0960).
(6) dTDP <=> dTTP. ATP + dTDP <=> ADP + dTTP (R02093, EC 2.7.4.6). Catalysed by nucleoside-diphosphate kinase: ndk.

## Ornithine biosynthesis, glutamate => ornithine (module M00028, complete in this genome)
(1) L-Glutamate <=> N-Acetyl-L-glutamate. Acetyl-CoA + L-Glutamate <=> CoA + N-Acetyl-L-glutamate (R00259, EC 2.3.1.1). Catalysed by argininosuccinate lyase / amino-acid N-acetyltransferase: argHA (MORIYA_2833); amino-acid N-acetyltransferase: argA (MORIYA_0294).
(2) N-Acetyl-L-glutamate <=> N-Acetyl-L-glutamate 5-phosphate. ATP + N-Acetyl-L-glutamate <=> ADP + N-Acetyl-L-glutamate 5-phosphate (R02649, EC 2.7.2.8). Catalysed by acetylglutamate kinase: argB (MORIYA_2836).
(3) N-Acetyl-L-glutamate 5-phosphate <=> N-Acetyl-L-glutamate 5-semialdehyde. N-Acetyl-L-glutamate 5-semialdehyde + Orthophosphate + NADP+ <=> N-Acetyl-L-glutamate 5-phosphate + NADPH + H+ (R03443, EC 1.2.1.38). Catalysed by N-acetyl-gamma-glutamyl-phosphate reductase: argC (MORIYA_2837).
(4) N-Acetyl-L-glutamate 5-semialdehyde <=> N-Acetylornithine. N-Acetylornithine + 2-Oxoglutarate <=> N-Acetyl-L-glutamate 5-semialdehyde + L-Glutamate (R02283, EC 2.6.1.11). Catalysed by acetylornithine/N-succinyldiaminopimelate aminotransferase: argD.
(5) N-Acetylornithine <=> L-Ornithine. N-Acetylornithine + H2O <=> Acetate + L-Ornithine (R00669, EC 3.5.1.16). Catalysed by acetylornithine deacetylase: argE (MORIYA_2838).

## Guanine ribonucleotide biosynthesis, IMP => GDP,GTP (module M00050, complete in this genome)
(1) IMP <=> Xanthosine 5'-phosphate. IMP + NAD+ + H2O <=> Xanthosine 5'-phosphate + NADH + H+ (R01130, EC 1.1.1.205). Catalysed by IMP dehydrogenase: guaB (MORIYA_2199).
(2) Xanthosine 5'-phosphate <=> GMP. ATP + Xanthosine 5'-phosphate + Ammonia <=> AMP + Diphosphate + GMP (R01230, EC 6.3.5.2). Catalysed by GMP synthase (glutamine-hydrolysing): guaA (MORIYA_2198). Alternatively: ATP + Xanthosine 5'-phosphate + L-Glutamine + H2O <=> AMP + Diphosphate + GMP + L-Glutamate (R01231, EC 6.3.5.2). Catalysed by GMP synthase (glutamine-hydrolysing): guaA.
(3) GMP <=> GDP. ATP + GMP <=> ADP + GDP (R00332, EC 2.7.4.8). Catalysed by guanylate kinase: gmk (MORIYA_3096).
(4) GDP <=> GTP. ATP + GDP <=> ADP + GTP (R00330, EC 2.7.4.6). Catalysed by nucleoside-diphosphate kinase: ndk.

## Pyrimidine ribonucleotide biosynthesis, UMP => UDP/UTP,CDP/CTP (module M00052, complete in this genome)
(1) UMP <=> UDP. ATP + UMP <=> ADP + UDP (R00158, EC 2.7.4.22). Catalysed by uridylate kinase: pyrH (MORIYA_3592).
(2) UDP <=> UTP. ATP + UDP <=> ADP + UTP (R00156, EC 2.7.4.6). Catalysed by nucleoside-diphosphate kinase: ndk.
(3) UTP <=> CTP. ATP + UTP + Ammonia <=> ADP + Orthophosphate + CTP (R00571, EC 6.3.4.2). Catalysed by CTP synthase: pyrG (MORIYA_2531). Alternatively: ATP + UTP + L-Glutamine + H2O <=> ADP + Orthophosphate + CTP + L-Glutamate (R00573, EC 6.3.4.2). Catalysed by CTP synthase: pyrG.
(4) CTP <=> CDP. ATP + CDP <=> ADP + CTP (R00570, EC 2.7.4.6). Catalysed by nucleoside-diphosphate kinase: ndk.

## Tyrosine degradation, tyrosine => homogentisate (module M00044, complete in this genome)
(1) L-Tyrosine <=> 3-(4-Hydroxyphenyl)pyruvate. L-Tyrosine + 2-Oxoglutarate <=> 3-(4-Hydroxyphenyl)pyruvate + L-Glutamate (R00734, EC 2.6.1.57, 2.6.1.9). Catalysed by histidinol-phosphate aminotransferase: hisC; aromatic-amino-acid transaminase: aspC (MORIYA_0345).
(2) 3-(4-Hydroxyphenyl)pyruvate <=> Homogentisate. 3-(4-Hydroxyphenyl)pyruvate + Oxygen <=> Homogentisate + CO2 (R02521, EC 1.13.11.27). Catalysed by 4-hydroxyphenylpyruvate dioxygenase: hpd (MORIYA_3115).
(3) Homogentisate <=> 4-Maleylacetoacetate. Homogentisate + Oxygen <=> 4-Maleylacetoacetate (R02519, EC 1.13.11.5). Catalysed by homogentisate 1,2-dioxygenase: MORIYA_3114.
(4) 4-Maleylacetoacetate <=> 4-Fumarylacetoacetate (R03181, EC 5.2.1.2). Catalysed by maleylacetoacetate isomerase: maiA (MORIYA_3112).
(5) 4-Fumarylacetoacetate <=> Acetoacetate + Fumarate. Acetoacetate + Fumarate <=> 4-Fumarylacetoacetate + H2O (R01364, EC 3.7.1.2). Catalysed by fumarylacetoacetate (FAA) hydrolase: MORIYA_3113.

## NAD biosynthesis, aspartate => quinolinate => NAD (module M00115, complete in this genome)
(1) L-Aspartate <=> Iminoaspartate. L-Aspartate + Oxygen <=> Iminoaspartate + Hydrogen peroxide (R00481, EC 1.4.3.16). Catalysed by L-aspartate oxidase: nadB (MORIYA_2547).
(2) Iminoaspartate <=> Quinolinate. Quinolinate + 2 H2O + Orthophosphate <=> Iminoaspartate + Glycerone phosphate (R04292, EC 2.5.1.72). Catalysed by quinolinate synthase: nadA (MORIYA_0089).
(3) Quinolinate <=> Nicotinate D-ribonucleotide. Nicotinate D-ribonucleotide + Diphosphate + CO2 <=> Quinolinate + 5-Phospho-alpha-D-ribose 1-diphosphate (R03348, EC 2.4.2.19). Catalysed by nicotinate-nucleotide pyrophosphorylase (carboxylating): nadC (MORIYA_3297).
(4) Nicotinate D-ribonucleotide <=> Deamino-NAD+. ATP + Nicotinate D-ribonucleotide <=> Diphosphate + Deamino-NAD+ (R03005, EC 2.7.7.18). Catalysed by nicotinate-nucleotide adenylyltransferase: nadD (MORIYA_2388).
(5) Deamino-NAD+ <=> NAD+. ATP + Deamino-NAD+ + Ammonia <=> AMP + Diphosphate + NAD+ (R00189, EC 6.3.1.5). Catalysed by NAD+ synthase: nadE (MORIYA_3017).

## Pantothenate biosynthesis, valine/L-aspartate => pantothenate (module M00119, complete in this genome)
(1) L-Valine <=> 3-Methyl-2-oxobutanoic acid. Reaction R01214 (ilvE), as in step 5 of module M00019.
(2) 3-Methyl-2-oxobutanoic acid <=> 2-Dehydropantoate. 5,10-Methylenetetrahydrofolate + 3-Methyl-2-oxobutanoic acid + H2O <=> Tetrahydrofolate + 2-Dehydropantoate (R01226, EC 2.1.2.11). Catalysed by 3-methyl-2-oxobutanoate hydroxymethyltransferase: panB (MORIYA_3861).
(3) 2-Dehydropantoate <=> (R)-Pantoate. (R)-Pantoate + NADP+ <=> 2-Dehydropantoate + NADPH + H+ (R02472, EC 1.1.1.169). Catalysed by 2-dehydropantoate 2-reductase: MORIYA_2378.
(4) New starting compound: L-Aspartate <=> beta-Alanine. L-Aspartate <=> beta-Alanine + CO2 (R00489, EC 4.1.1.11). Catalysed by aspartate 1-decarboxylase: panD (MORIYA_3859).
(5) (R)-Pantoate + beta-Alanine <=> Pantothenate. ATP + (R)-Pantoate + beta-Alanine <=> AMP + Diphosphate + Pantothenate (R02473, EC 6.3.2.1). Catalysed by pantoate--beta-alanine ligase: panC (MORIYA_3860).

## Coenzyme A biosynthesis, pantothenate => CoA (module M00120, complete in this genome)
(1) Pantothenate <=> D-4'-Phosphopantothenate. ATP + Pantothenate <=> ADP + D-4'-Phosphopantothenate (R03018, EC 2.7.1.33). Catalysed by type I pantothenate kinase: coaA (MORIYA_3258).
(2) D-4'-Phosphopantothenate <=> (R)-4'-Phosphopantothenoyl-L-cysteine. CTP + D-4'-Phosphopantothenate + L-Cysteine <=> CMP + Diphosphate + (R)-4'-Phosphopantothenoyl-L-cysteine (R04231, EC 6.3.2.5). Catalysed by phosphopantothenoylcysteine decarboxylase / phosphopantothenate---cysteine ligase: dfp (MORIYA_3153).
(3) (R)-4'-Phosphopantothenoyl-L-cysteine <=> Pantetheine 4'-phosphate. (R)-4'-Phosphopantothenoyl-L-cysteine <=> Pantetheine 4'-phosphate + CO2 (R03269, EC 4.1.1.36). Catalysed by phosphopantothenoylcysteine decarboxylase / phosphopantothenate---cysteine ligase: dfp.
(4) Pantetheine 4'-phosphate <=> Dephospho-CoA. ATP + Pantetheine 4'-phosphate <=> Diphosphate + Dephospho-CoA (R03035, EC 2.7.7.3). Catalysed by pantetheine-phosphate adenylyltransferase: coaD (MORIYA_3159).
(5) Dephospho-CoA <=> CoA. ATP + Dephospho-CoA <=> ADP + CoA (R00130, EC 2.7.1.24). Catalysed by dephospho-CoA kinase: coaE (MORIYA_3292).

## Biotin biosynthesis, pimeloyl-ACP/CoA => biotin (module M00123, complete in this genome)
(1) Pimeloyl-[acyl-carrier protein] <=> 8-Amino-7-oxononanoate. Pimeloyl-[acyl-carrier protein] + L-Alanine <=> 8-Amino-7-oxononanoate + Acyl-carrier protein + CO2 (R10124, EC 2.3.1.47). Catalysed by 8-amino-7-oxononanoate synthase: bioF (MORIYA_1053).
(2) New starting compound: Pimeloyl-CoA <=> 8-Amino-7-oxononanoate. Pimeloyl-CoA + L-Alanine <=> 8-Amino-7-oxononanoate + CoA + CO2 (R03210, EC 2.3.1.47). Catalysed by 8-amino-7-oxononanoate synthase: bioF.
(3) 8-Amino-7-oxononanoate <=> 7,8-Diaminononanoate. S-Adenosyl-L-methionine + 8-Amino-7-oxononanoate <=> S-Adenosyl-4-methylthio-2-oxobutanoate + 7,8-Diaminononanoate (R03231, EC 2.6.1.62). Catalysed by adenosylmethionine---8-amino-7-oxononanoate aminotransferase: bioA (MORIYA_1055).
(4) 7,8-Diaminononanoate <=> Dethiobiotin. ATP + 7,8-Diaminononanoate + CO2 <=> ADP + Orthophosphate + Dethiobiotin (R03182, EC 6.3.3.3). Catalysed by dethiobiotin synthetase: bioD (MORIYA_1051).
(5) Dethiobiotin <=> Biotin. Dethiobiotin + Sulfur donor + 2 S-Adenosyl-L-methionine + 2 e- + 2 H+ <=> Biotin + 2 L-Methionine + 2 5'-Deoxyadenosine (R01078, EC 2.8.1.6). Catalysed by biotin synthase: bioB (MORIYA_1054).

## Molybdenum cofactor biosynthesis, GTP => molybdenum cofactor (module M00880, complete in this genome)
(1) GTP <=> (8S)-3',8-Cyclo-7,8-dihydroguanosine 5'-triphosphate. GTP + S-Adenosyl-L-methionine + Reduced acceptor <=> (8S)-3',8-Cyclo-7,8-dihydroguanosine 5'-triphosphate + 5'-Deoxyadenosine + L-Methionine + Acceptor (R09394, EC 4.1.99.22). Catalysed by GTP 3',8-cyclase: moaA (MORIYA_1018).
(2) (8S)-3',8-Cyclo-7,8-dihydroguanosine 5'-triphosphate <=> Precursor Z. (8S)-3',8-Cyclo-7,8-dihydroguanosine 5'-triphosphate + H2O <=> Precursor Z + Diphosphate (R11372, EC 4.6.1.17). Catalysed by cyclic pyranopterin monophosphate synthase: moaC (MORIYA_1009).
(3) Precursor Z <=> Molybdopterin. Precursor Z + 2 Thiocarboxy-[sulfur-carrier protein] <=> Molybdopterin + 2 Sulfur-carrier protein (R09395, EC 2.8.1.12). Catalysed by molybdopterin synthase catalytic subunit: moaE (MORIYA_1007).
(4) Molybdopterin <=> Adenylated molybdopterin. ATP + Molybdopterin <=> Diphosphate + Adenylated molybdopterin (R09726, EC 2.7.7.75). Catalysed by molybdopterin adenylyltransferase: moaB (MORIYA_1010); molybdopterin adenylyltransferase: mogA (MORIYA_0899).
(5) Adenylated molybdopterin <=> Molybdoenzyme molybdenum cofactor. Adenylated molybdopterin + Molybdate <=> Molybdoenzyme molybdenum cofactor + AMP + H2O (R09735, EC 2.10.1.1). Catalysed by molybdopterin molybdotransferase: moeA (MORIYA_0286), MORIYA_2211.

## Adenine ribonucleotide biosynthesis, IMP => ADP,ATP (module M00049, complete in this genome)
(1) IMP <=> N6-(1,2-Dicarboxyethyl)-AMP. GTP + IMP + L-Aspartate <=> GDP + Orthophosphate + N6-(1,2-Dicarboxyethyl)-AMP (R01135, EC 6.3.4.4). Catalysed by adenylosuccinate synthase: purA (MORIYA_2453).
(2) N6-(1,2-Dicarboxyethyl)-AMP <=> AMP. N6-(1,2-Dicarboxyethyl)-AMP <=> Fumarate + AMP (R01083, EC 4.3.2.2). Catalysed by adenylosuccinate lyase: purB (MORIYA_4197).
(3) AMP <=> ADP. ATP + AMP <=> 2 ADP (R00127, EC 2.7.4.3). Catalysed by adenylate kinase: adk (MORIYA_0292).
(4) ADP <=> ATP. ATP + NDP <=> ADP + Nucleoside triphosphate (R00331, EC 2.7.4.6). Catalysed by nucleoside-diphosphate kinase: ndk.

## CMP-KDO biosynthesis, ribulose-5P => CMP-KDO (module M00063, complete in this genome)
(1) D-Ribulose 5-phosphate <=> D-Arabinose 5-phosphate. D-Arabinose 5-phosphate <=> D-Ribulose 5-phosphate (R01530, EC 5.3.1.13). Catalysed by arabinose-5-phosphate isomerase: kdsD (MORIYA_3250).
(2) D-Arabinose 5-phosphate <=> 3-Deoxy-D-manno-octulosonate 8-phosphate. 3-Deoxy-D-manno-octulosonate 8-phosphate + Orthophosphate <=> Phosphoenolpyruvate + D-Arabinose 5-phosphate + H2O (R03254, EC 2.5.1.55). Catalysed by 2-dehydro-3-deoxyphosphooctonate aldolase (KDO 8-P synthase): kdsA (MORIYA_3568).
(3) 3-Deoxy-D-manno-octulosonate 8-phosphate <=> 3-Deoxy-D-manno-octulosonate. 3-Deoxy-D-manno-octulosonate 8-phosphate + H2O <=> 3-Deoxy-D-manno-octulosonate + Orthophosphate (R03350, EC 3.1.3.45). Catalysed by 3-deoxy-D-manno-octulosonate 8-phosphate phosphatase (KDO 8-P phosphatase): kdsC (MORIYA_3249).
(4) 3-Deoxy-D-manno-octulosonate <=> CMP-3-deoxy-D-manno-octulosonate. CTP + 3-Deoxy-D-manno-octulosonate <=> Diphosphate + CMP-3-deoxy-D-manno-octulosonate (R03351, EC 2.7.7.38). Catalysed by 3-deoxy-manno-octulosonate cytidylyltransferase (CMP-KDO synthetase): kdsB (MORIYA_1043).

## Histidine degradation, histidine => N-formiminoglutamate => glutamate (module M00045, complete in this genome)
(1) L-Histidine <=> Urocanate. L-Histidine <=> Urocanate + Ammonia (R01168, EC 4.3.1.3). Catalysed by histidine ammonia-lyase: MORIYA_0169, hutH (MORIYA_1281).
(2) Urocanate <=> 4-Imidazolone-5-propanoate. 4-Imidazolone-5-propanoate <=> Urocanate + H2O (R02914, EC 4.2.1.49). Catalysed by urocanate hydratase: hutU (MORIYA_1280).
(3) 4-Imidazolone-5-propanoate <=> N-Formimino-L-glutamate. 4-Imidazolone-5-propanoate + H2O <=> N-Formimino-L-glutamate (R02288, EC 3.5.2.7). Catalysed by imidazolonepropionase: hutI (MORIYA_1278).
(4) N-Formimino-L-glutamate <=> N-Formyl-L-glutamate. Reaction R02286. No gene is listed for this step.
(5) N-Formyl-L-glutamate <=> L-Glutamate. Reaction R00525. No gene is listed for this step.
  Alternative to steps 4-5: N-Formimino-L-glutamate <=> L-Glutamate. N-Formimino-L-glutamate + H2O <=> L-Glutamate + Formamide (R02285, EC 3.5.3.8). Catalysed by formiminoglutamase: hutG (MORIYA_1279).

## Assimilatory sulfate reduction, sulfate => H2S (module M00176, complete in this genome)
(1) Sulfate <=> Adenylyl sulfate. ATP + Sulfate <=> Diphosphate + Adenylyl sulfate (R00529, EC 2.7.7.4). Catalysed by sulfate adenylyltransferase subunit 1: cysN (MORIYA_2354), cysN (MORIYA_3316); sulfate adenylyltransferase subunit 2: cysD (MORIYA_2355), cysD (MORIYA_3315).
(2) Adenylyl sulfate <=> 3'-Phosphoadenylyl sulfate. ATP + Adenylyl sulfate <=> ADP + 3'-Phosphoadenylyl sulfate (R00509, EC 2.7.1.25). Catalysed by adenylylsulfate kinase: cysC (MORIYA_2352), cysC (MORIYA_3324).
(3) 3'-Phosphoadenylyl sulfate <=> Sulfite. Thioredoxin + 3'-Phosphoadenylyl sulfate <=> Thioredoxin disulfide + Sulfite + Adenosine 3',5'-bisphosphate (R02021, EC 1.8.4.8). Catalysed by phosphoadenosine phosphosulfate reductase: cysH (MORIYA_2408).
(4) Sulfite <=> Hydrogen sulfide. Hydrogen sulfide + 3 NADP+ + 3 H2O <=> Sulfite + 3 NADPH + 3 H+ (R00858, EC 1.8.1.2). Catalysed by sulfite reductase (NADPH) flavoprotein alpha-component: cysJ (MORIYA_2410); sulfite reductase (NADPH) hemoprotein beta-component: cysI (MORIYA_2409).

## Glycine cleavage system (module M00621, complete in this genome)
(1) Glycine + Lipoylprotein <=> [Protein]-S8-aminomethyldihydrolipoyllysine + CO2 (R03425, EC 1.4.4.2). Catalysed by glycine cleavage system P protein (glycine dehydrogenase): gcvP (MORIYA_2071).
(2) [Protein]-S8-aminomethyldihydrolipoyllysine + Tetrahydrofolate <=> Dihydrolipoylprotein + 5,10-Methylenetetrahydrofolate + Ammonia (R04125, EC 2.1.2.10). Catalysed by glycine cleavage system T protein (aminomethyltransferase): gcvT (MORIYA_2073).
(3) Dihydrolipoylprotein <=> Lipoylprotein. Dihydrolipoylprotein + NAD+ <=> Lipoylprotein + NADH + H+ (R03815, EC 1.8.1.4). Catalysed by dihydrolipoyl dehydrogenase: MORIYA_0578, lpd, MORIYA_4305.
(4) From the substrate of step 2: Glycine + Tetrahydrofolate <=> Ammonia + 5,10-Methylenetetrahydrofolate. Glycine + Tetrahydrofolate + NAD+ <=> 5,10-Methylenetetrahydrofolate + Ammonia + CO2 + NADH + H+ (R01221, EC 1.4.1.27). Catalysed by glycine cleavage system P protein (glycine dehydrogenase): gcvP; dihydrolipoyl dehydrogenase: MORIYA_0578, lpd, MORIYA_4305; glycine cleavage system T protein (aminomethyltransferase): gcvT; glycine cleavage system H protein: gcvH (MORIYA_2072).

## Dissimilatory nitrate reduction, nitrate => ammonia (module M00530, complete in this genome)
(1) Nitrate <=> Nitrite. Nitrite + Acceptor + H2O <=> Nitrate + Reduced acceptor (R00798, EC 1.7.99.-). Catalysed by assimilatory nitrate reductase catalytic subunit: nasA (MORIYA_4213); nitrate reductase (cytochrome): napA (MORIYA_1015); nitrate reductase (cytochrome), electron transfer subunit: MORIYA_1014. Alternatively: 2 Ferrocytochrome + Nitrate <=> 2 Ferricytochrome + Nitrite + H2O (R03071, EC 1.9.6.1). Catalysed by nitrate reductase (cytochrome): napA.
(2) Nitrite <=> Ammonia. Ammonia + 3 NAD+ + 2 H2O <=> Nitrite + 3 NADH + 3 H+ (R00787, EC 1.7.1.15). Catalysed by nitrite reductase (NADH) large subunit: nirB (MORIYA_0694), nirB (MORIYA_3373); nitrite reductase (NADH) small subunit: nirD (MORIYA_0695), nirD (MORIYA_3372). Alternatively: Ammonia + 2 H2O + 6 Ferricytochrome c <=> Nitrite + 6 Ferrocytochrome c + 6 H+ (R05712, EC 1.7.2.2). Catalysed by nitrite reductase (cytochrome c-552): nrfA (MORIYA_0581).

## Leucine biosynthesis, 2-oxoisovalerate => 2-oxoisocaproate (module M00432, complete in this genome)
(1) 3-Methyl-2-oxobutanoic acid + Acetyl-CoA <=> alpha-Isopropylmalate. alpha-Isopropylmalate + CoA <=> Acetyl-CoA + 3-Methyl-2-oxobutanoic acid + H2O (R01213, EC 2.3.3.13). Catalysed by 2-isopropylmalate synthase: leuA (MORIYA_2419), leuA (MORIYA_2715).
(2) alpha-Isopropylmalate => (2R,3S)-3-Isopropylmalate. alpha-Isopropylmalate <=> 2-Isopropylmaleate + H2O (R03968, EC 4.2.1.33). Catalysed by 3-isopropylmalate/(R)-2-methylmalate dehydratase large subunit: leuC (MORIYA_0422); 3-isopropylmalate/(R)-2-methylmalate dehydratase small subunit: leuD (MORIYA_0421). Then: (2R,3S)-3-Isopropylmalate <=> 2-Isopropylmaleate + H2O (R04001, EC 4.2.1.33). Catalysed by 3-isopropylmalate/(R)-2-methylmalate dehydratase large subunit: leuC; 3-isopropylmalate/(R)-2-methylmalate dehydratase small subunit: leuD.
(3) (2R,3S)-3-Isopropylmalate <=> 4-Methyl-2-oxopentanoate. (2R,3S)-3-Isopropylmalate + NAD+ <=> (2S)-2-Isopropyl-3-oxosuccinate + NADH + H+ (R04426, EC 1.1.1.85). Catalysed by 3-isopropylmalate dehydrogenase: leuB (MORIYA_2420). Then: 4-Methyl-2-oxopentanoate + CO2 <=> (2S)-2-Isopropyl-3-oxosuccinate (R01652). Non-enzymatic.

## Fatty acid biosynthesis, initiation (module M00082, complete in this genome)
(1) Acetyl-CoA <=> Malonyl-CoA. ATP + Acetyl-CoA + HCO3- <=> ADP + Orthophosphate + Malonyl-CoA (R00742, EC 6.4.1.2). Catalysed by acetyl-CoA carboxylase, biotin carboxylase subunit: accC (MORIYA_2602); acetyl-CoA carboxylase carboxyl transferase subunit alpha: accA (MORIYA_3606); acetyl-CoA carboxylase carboxyl transferase subunit beta: accD (MORIYA_0118); acetyl-CoA carboxylase biotin carboxyl carrier protein: accB (MORIYA_2601).
(2) Malonyl-CoA <=> Malonyl-[acyl-carrier protein]. Malonyl-CoA + Acyl-carrier protein <=> CoA + Malonyl-[acyl-carrier protein] (R01626, EC 2.3.1.39). Catalysed by [acyl-carrier-protein] S-malonyltransferase: fabD (MORIYA_0965).
(3) From the substrate of step 1: Acetyl-CoA <=> Acetyl-[acyl-carrier protein]. Reaction R01624. No gene is listed for this step.
(4) Acetyl-[acyl-carrier protein] + Malonyl-[acyl-carrier protein] <=> Acetoacetyl-[acp]. Reaction R04355 (fabB, MORIYA_0174, MORIYA_0177, fabF), as in step 1 of module M00083.
  Alternative to steps 3-4: Acetyl-CoA + Malonyl-[acyl-carrier protein] <=> Acetoacetyl-[acp]. Acetyl-CoA + Malonyl-[acyl-carrier protein] <=> Acetoacetyl-[acp] + CoA + CO2 (R10707, EC 2.3.1.180). Catalysed by 3-oxoacyl-[acyl-carrier-protein] synthase III: fabH (MORIYA_3923); acetoacetyl-[acyl-carrier protein] synthase: MORIYA_2967.

## dTDP-L-Rha biosynthesis, Glc-1P => dTDP-L-Rha (module M00793, complete in this genome)
(1) D-Glucose 1-phosphate <=> dTDP-glucose. dTTP + D-Glucose 1-phosphate <=> Diphosphate + dTDP-glucose (R02328, EC 2.7.7.24). Catalysed by glucose-1-phosphate thymidylyltransferase: rmlA (MORIYA_1212), rmlA (MORIYA_3683).
(2) dTDP-glucose <=> dTDP-4-oxo-6-deoxy-D-glucose. dTDP-glucose <=> dTDP-4-oxo-6-deoxy-D-glucose + H2O (R06513, EC 4.2.1.46). Catalysed by dTDP-glucose 4,6-dehydratase: rmlB (MORIYA_1213), rmlB (MORIYA_3682).
(3) dTDP-4-oxo-6-deoxy-D-glucose <=> dTDP-4-dehydro-beta-L-rhamnose (R06514, EC 5.1.3.13). Catalysed by dTDP-4-dehydrorhamnose 3,5-epimerase: rmlC (MORIYA_1211), rmlC (MORIYA_3685).
(4) dTDP-4-dehydro-beta-L-rhamnose <=> dTDP-L-rhamnose. dTDP-L-rhamnose + NADP+ <=> dTDP-4-dehydro-beta-L-rhamnose + NADPH + H+ (R02777, EC 1.1.1.133). Catalysed by dTDP-4-dehydrorhamnose reductase: rmlD (MORIYA_1210), rmlD (MORIYA_3684).

## Glycogen biosynthesis, glucose-1P => glycogen/starch (module M00854, complete in this genome)
(1) D-Glucose 1-phosphate <=> UDP-glucose. UTP + D-Glucose 1-phosphate <=> Diphosphate + UDP-glucose (R00289, EC 2.7.7.9). Catalysed by UTP--glucose-1-phosphate uridylyltransferase: galU (MORIYA_3313), galU (MORIYA_3709).
(2) UDP-glucose <=> Amylose. Reaction R00292. No gene is listed for this step.
(3) From the substrate of step 1: D-Glucose 1-phosphate <=> ADP-glucose. ATP + D-Glucose 1-phosphate <=> Diphosphate + ADP-glucose (R00948, EC 2.7.7.27). Catalysed by glucose-1-phosphate adenylyltransferase: glgC (MORIYA_0473), glgC (MORIYA_0688).
(4) ADP-glucose <=> Amylose. ADP-glucose + Amylose <=> ADP + Amylose (R02421, EC 2.4.1.21). Catalysed by starch synthase: MORIYA_0687.
(5) Amylose <=> Starch (R02110, EC 2.4.1.18). Catalysed by 1,4-alpha-glucan branching enzyme: glgB (MORIYA_0690), glgB (MORIYA_1766).

## Lipoic acid biosynthesis, plants and bacteria, octanoyl-ACP => dihydrolipoyl-E2/H (module M00881, complete in this genome)
(1) Octanoyl-[acp] <=> [Lipoyl-carrier protein E2]-N6-octanoyl-L-lysine. Octanoyl-[acp] + Lipoyl-carrier protein E2 <=> [Lipoyl-carrier protein E2]-N6-octanoyl-L-lysine + Acyl-carrier protein (R12427, EC 2.3.1.181). Catalysed by lipoyl(octanoyl) transferase: lipB (MORIYA_2397).
